Nitrogen metabolism in Escherichia coli (genome 562.12827)
Subsystem of BiGGr 562_12827, a genome-scale metabolic model of Escherichia coli (genome 562.12827). It holds 14 reactions and 11 genes.
The model file names no subsystems; reactions are grouped by the subsystem or pathway that their identifiers have in BiGG, VMH, KEGG or MetaCyc, so a group may be only a fragment of its pathway.

1. HCO3 equilibration reaction (H2CO3D)
   carbon dioxide + water <=> hydron + hydrogencarbonate  (cytosol)
   Genes: PFIMIHLI_00122
   Rhea 10748

2. Cyanate aminohydrolase (CYNTAH), EC 4.2.1.104
   cyanate + 3 hydron + hydrogencarbonate => 2 carbon dioxide + ammonium  (cytosol)
   Genes: PFIMIHLI_01198

3. Ureidoglycolate hydrolase (UGLYCH), EC 3.5.1.116, 3.5.3.19
   water + 2 hydron + (-)-ureidoglycolate => carbon dioxide + glyoxylate + 2 ammonium  (cytosol)
   Genes: PFIMIHLI_00418
   Rhea 19809

4. Carbamate kinase (CBMKr), EC 2.7.2.2
   ATP(4-) + carbon dioxide + ammonium <=> ADP(3-) + carbamoyl phosphate(2-) + 2 hydron  (cytosol)
   Genes: PFIMIHLI_00433

5. NADH:flavorubredoxin oxidoreductase (NHFRBO), EC 1.7.1.14
   hydron + NADH(2-) + 2 nitric oxide => water + dinitrogen oxide + NAD(1-)  (cytosol)
   Genes: PFIMIHLI_02670 and PFIMIHLI_02669
   Rhea 29607

6. Allantoate amidinohydrolase (ALLTAMH2)
   allantoate + water + 2 hydron => carbon dioxide + ammonium + (S)-2-ureidoglycine zwitterion  (cytosol)
   Genes: PFIMIHLI_00428
   Rhea 27485

7. ureidoglycine aminohydrolase (UGCIAMH)
   water + (S)-2-ureidoglycine zwitterion => ammonium + (-)-ureidoglycolate  (cytosol)
   Genes: PFIMIHLI_00427
   Rhea 25241

8. allantoinase (ALLTN), EC 3.5.2.5
   1-(5-hydroxy-2-oxo-2,3-dihydroimidazol-4-yl)urea + water => allantoate + hydron  (cytosol)
   Genes: PFIMIHLI_00424

9. nitric oxide dioxygenase (NODOy), EC 1.14.12.17
   NADPH(4-) + 2 nitric oxide + 2 dioxygen => hydron + NADP(3-) + 2 nitrate  (cytosol)
   Genes: PFIMIHLI_02517
   Rhea 19465

10. nitric oxide dioxygenase (NODOx), EC 1.14.12.17
   NADH(2-) + 2 nitric oxide + 2 dioxygen => hydron + NAD(1-) + 2 nitrate  (cytosol)
   Genes: PFIMIHLI_02517
   Rhea 19469

11. 4-(2-Aminoethyl)-1,2-benzenediol:oxygen oxidoreductase(deaminating)(flavin-containing) (42A12BOOXpp), EC 1.4.3.21, 1.4.3.4, 1.4.9.2
   dopaminium(1+) + water + dioxygen => 3,4-dihydroxyphenylacetaldehyde + hydrogen peroxide + ammonium  (periplasm)
   Genes: PFIMIHLI_01351
   Rhea 27946

12. Tyramine:oxygen oxidoreductase(deaminating)(flavin-containing) (periplasm) (TYROXDApp), EC 1.4.3.21, 1.4.3.22, 1.4.3.4
   water + dioxygen + tyraminium => (4-hydroxyphenyl)acetaldehyde + hydrogen peroxide + ammonium  (periplasm)
   Genes: PFIMIHLI_01351
   Rhea 30591

13. Phenethylamine oxidase (PEAMNOpp), EC 1.4.3.21, 1.4.3.22, 1.4.3.4
   water + dioxygen + 2-phenylethanaminium => hydrogen peroxide + ammonium + phenylacetaldehyde  (periplasm)
   Genes: PFIMIHLI_01351
   Rhea 25265

14. oxamate transcarbamoylase (OXAMTC), EC 2.1.3.5
   oxalurate + hydrogenphosphate => carbamoyl phosphate(2-) + oxamate  (cytosol)
   Rhea 22984

Genes: PFIMIHLI_00122, PFIMIHLI_00424, PFIMIHLI_01198, PFIMIHLI_00418, PFIMIHLI_00433, PFIMIHLI_02517, PFIMIHLI_02670, PFIMIHLI_02669, PFIMIHLI_01351, PFIMIHLI_00428, PFIMIHLI_00427